# Glycolysis / Gluconeogenesis - Chryseobacterium sp. KCF3-3
KEGG pathway chrk00010
Organism: Chryseobacterium sp. KCF3-3 (Prokaryotes > Bacteria > Bacteroidota > Chryseobacterium)
The steps and any description are KEGG's general ones. This genome's genes are matched to them by orthology.
Only part of this genome's gene assignments is listed here.
Class: Metabolism > Carbohydrate metabolism

[Glycolysis (Embden-Meyerhof pathway), glucose => pyruvate (module M00001, complete in this genome)]
Step 1: alpha-D-Glucose => alpha-D-Glucose 6-phosphate. ATP + alpha-D-Glucose <=> ADP + alpha-D-Glucose 6-phosphate (R01786, EC 2.7.1.2). Catalysed by glucokinase: glk (KCF3NO3_28670).
Step 2: alpha-D-Glucose 6-phosphate <=> D-Fructose 6-phosphate (R13199, EC 5.3.1.9). Catalysed by glucose-6-phosphate isomerase: pgi (KCF3NO3_12630).
Step 3: D-Fructose 6-phosphate => D-Fructose 1,6-bisphosphate. ATP + D-Fructose 6-phosphate <=> ADP + D-Fructose 1,6-bisphosphate (R00756, EC 2.7.1.11). Catalysed by 6-phosphofructokinase 1: pfkA (KCF3NO3_08110).
Step 4: D-Fructose 1,6-bisphosphate <=> Glycerone phosphate + D-Glyceraldehyde 3-phosphate (R01068, EC 4.1.2.13). Catalysed by fructose-bisphosphate aldolase, class II: fbaA (KCF3NO3_16450).
Step 5: Glycerone phosphate <=> D-Glyceraldehyde 3-phosphate. D-Glyceraldehyde 3-phosphate <=> Glycerone phosphate (R01015, EC 5.3.1.1). Catalysed by triosephosphate isomerase (TIM): tpiA (KCF3NO3_28950).
Step 6: D-Glyceraldehyde 3-phosphate <=> 3-Phospho-D-glyceroyl phosphate. D-Glyceraldehyde 3-phosphate + Orthophosphate + NAD+ <=> 3-Phospho-D-glyceroyl phosphate + NADH + H+ (R01061, EC 1.2.1.12). Catalysed by glyceraldehyde 3-phosphate dehydrogenase (phosphorylating): gapA (KCF3NO3_08120).
Step 7: 3-Phospho-D-glyceroyl phosphate <=> 3-Phospho-D-glycerate. Reaction R01512.
Step 8: 3-Phospho-D-glycerate <=> 2-Phospho-D-glycerate. 2-Phospho-D-glycerate <=> 3-Phospho-D-glycerate (R01518, EC 5.4.2.12). Catalysed by 2,3-bisphosphoglycerate-independent phosphoglycerate mutase: gpmI (KCF3NO3_36520).
Step 9: 2-Phospho-D-glycerate <=> Phosphoenolpyruvate. 2-Phospho-D-glycerate <=> Phosphoenolpyruvate + H2O (R00658, EC 4.2.1.11). Catalysed by enolase 1/2/3: eno (KCF3NO3_20910).
Step 10: Phosphoenolpyruvate => Pyruvate. ATP + Pyruvate <=> ADP + Phosphoenolpyruvate (R00200, EC 2.7.1.40). Catalysed by pyruvate kinase: pyk (KCF3NO3_09720).

[Gluconeogenesis, oxaloacetate => fructose-6P (module M00003, complete in this genome)]
Step 1: Oxaloacetate => Phosphoenolpyruvate. ATP + Oxaloacetate <=> ADP + Phosphoenolpyruvate + CO2 (R00341, EC 4.1.1.49). Catalysed by phosphoenolpyruvate carboxykinase (ATP): pckA (KCF3NO3_19630).
Step 2: Phosphoenolpyruvate <=> 2-Phospho-D-glycerate. Reaction R00658 (eno), as in step 9 of module M00001.
Step 3: 2-Phospho-D-glycerate <=> 3-Phospho-D-glycerate. Reaction R01518 (gpmI), as in step 8 of module M00001.
Step 4: 3-Phospho-D-glycerate <=> 3-Phospho-D-glyceroyl phosphate. Reaction R01512.
Step 5: 3-Phospho-D-glyceroyl phosphate <=> D-Glyceraldehyde 3-phosphate. Reaction R01061 (gapA), as in step 6 of module M00001.
Step 6: D-Glyceraldehyde 3-phosphate <=> Glycerone phosphate. Reaction R01015 (tpiA), as in step 5 of module M00001.
Step 7: Glycerone phosphate + D-Glyceraldehyde 3-phosphate <=> D-Fructose 1,6-bisphosphate. Reaction R01068 (fbaA), as in step 4 of module M00001.
Step 8: D-Fructose 1,6-bisphosphate => D-Fructose 6-phosphate. D-Fructose 1,6-bisphosphate + H2O <=> D-Fructose 6-phosphate + Orthophosphate (R00762, EC 3.1.3.11). Catalysed by fructose-1,6-bisphosphatase I: fbp (KCF3NO3_02910).

[Further reactions]
- Pyruvate + Thiamin diphosphate => 2-(alpha-Hydroxyethyl)thiamine diphosphate. Pyruvate + Thiamin diphosphate <=> 2-(alpha-Hydroxyethyl)thiamine diphosphate + CO2 (R00014, EC 1.2.4.1). Catalysed by pyruvate dehydrogenase E1 component subunit alpha: pdhA (KCF3NO3_36830).
- 2-(alpha-Hydroxyethyl)thiamine diphosphate + Enzyme N6-(lipoyl)lysine <=> [Dihydrolipoyllysine-residue acetyltransferase] S-acetyldihydrolipoyllysine + Thiamin diphosphate (R03270, EC 1.2.4.1). Catalysed by pyruvate dehydrogenase E1 component subunit alpha: pdhA.
- [Dihydrolipoyllysine-residue acetyltransferase] S-acetyldihydrolipoyllysine <=> Acetyl-CoA + Enzyme N6-(dihydrolipoyl)lysine. Acetyl-CoA + Enzyme N6-(dihydrolipoyl)lysine <=> CoA + [Dihydrolipoyllysine-residue acetyltransferase] S-acetyldihydrolipoyllysine (R02569, EC 2.3.1.12). Catalysed by pyruvate dehydrogenase E2 component (dihydrolipoyllysine-residue acetyltransferase): KCF3NO3_36840.
- Enzyme N6-(dihydrolipoyl)lysine <=> Enzyme N6-(lipoyl)lysine. Enzyme N6-(dihydrolipoyl)lysine + NAD+ <=> Enzyme N6-(lipoyl)lysine + NADH + H+ (R07618, EC 1.8.1.4). Catalysed by dihydrolipoyl dehydrogenase: lpdA_1 (KCF3NO3_31650), lpdA_2 (KCF3NO3_42890), lpdA_3 (KCF3NO3_47940).
- beta-D-Glucose => beta-D-Glucose 6-phosphate. ATP + beta-D-Glucose <=> ADP + beta-D-Glucose 6-phosphate (R01600, EC 2.7.1.2). Catalysed by glucokinase: glk.
- alpha-D-Glucose 6-phosphate <=> beta-D-Glucose 6-phosphate (R02739, EC 5.3.1.9). Catalysed by glucose-6-phosphate isomerase: pgi.
- alpha-D-Glucose 6-phosphate <=> beta-D-Fructose 6-phosphate (R02740, EC 5.3.1.9). Catalysed by glucose-6-phosphate isomerase: pgi.
- Acetate => Acetyl-CoA. ATP + Acetate + CoA <=> AMP + Diphosphate + Acetyl-CoA (R00235, EC 6.2.1.1). Catalysed by acetyl-CoA synthetase: acs (KCF3NO3_32010).
- Acetaldehyde <=> Acetate. Acetaldehyde + NADP+ + H2O <=> Acetate + NADPH + H+ (R00711, EC 1.2.1.-). Catalysed by aldehyde dehydrogenase: KCF3NO3_03330.

[Modules complete in this genome]
- Glycolysis, core module involving three-carbon compounds (M00002)
- Gluconeogenesis, oxaloacetate => fructose-6P (M00003)
- Glycolysis (Embden-Meyerhof pathway), glucose => pyruvate (M00001)
